A. niger genome-scale model (spabinger/memosys): Oxidation of fatty acids (odd chains)
Organism: Saccharomyces cerevisiae
37 reactions.

- Nonadecanoyl-CoA + FAD → Nonadec-2-enoyl-CoA + FADH2 in the mitochondrion. Long-chain-acyl-CoA dehydrogenase (EC 1.3.99.13), no gene assigned.
- Nonadec-2-enoyl-CoA + H2O ⇌ 3-hydroxynonadecanoyl-CoA in the mitochondrion. Enoyl-CoA hydratase (EC 4.2.1.17), no gene assigned.
- 3-hydroxynonadecanoyl-CoA + NAD+ ⇌ 3-oxononadecanoyl-CoA + NADH in the mitochondrion. 3-hydroxyacyl-CoA dehydrogenase (EC 1.1.1.35), no gene assigned.
- 3-oxononadecanoyl-CoA + CoA → Acetyl coenzyme A + Heptadecanoyl-CoA in the mitochondrion. 3-ketoacyl-CoA thiolase (EC 2.3.1.16), no gene assigned.
- Heptadecanoyl-CoA + FAD → Heptadec-2-enoyl-CoA + FADH2 in the mitochondrion. Long-chain-acyl-CoA dehydrogenase (EC 1.3.99.13), no gene assigned.
- Heptadec-2-enoyl-CoA + H2O ⇌ 3-hydroxyheptadecanoyl-CoA in the mitochondrion. Enoyl-CoA hydratase (EC 4.2.1.17), no gene assigned.
- 3-hydroxyheptadecanoyl-CoA + NAD+ ⇌ 3-oxoheptadecanoyl-CoA + NADH in the mitochondrion. 3-hydroxyacyl-CoA dehydrogenase (EC 1.1.1.35), no gene assigned.
- 3-oxoheptadecanoyl-CoA + CoA → Acetyl coenzyme A + Pentadecanoyl-CoA in the mitochondrion. 3-ketoacyl-CoA thiolase (EC 2.3.1.16), no gene assigned.
- Pentadecanoyl-CoA + FAD → Pentadec-2-enoyl-CoA + FADH2 in the mitochondrion. Long-chain-acyl-CoA dehydrogenase (EC 1.3.99.13), no gene assigned.
- Pentadec-2-enoyl-CoA + H2O ⇌ 3-hydroxypentadecanoyl-CoA in the mitochondrion. Enoyl-CoA hydratase (EC 4.2.1.17), no gene assigned.
- 3-hydroxypentadecanoyl-CoA + NAD+ ⇌ 3-oxopentadecanoyl-CoA + NADH in the mitochondrion. 3-hydroxyacyl-CoA dehydrogenase (EC 1.1.1.35), no gene assigned.
- 3-oxopentadecanoyl-CoA + CoA → Acetyl coenzyme A + Tridecanoyl-CoA in the mitochondrion. 3-ketoacyl-CoA thiolase (EC 2.3.1.16), no gene assigned.
- Tridecanoyl-CoA + FAD → Tridec-2-enoyl-CoA + FADH2 in the mitochondrion. Long-chain-acyl-CoA dehydrogenase (EC 1.3.99.13), no gene assigned.
- Tridec-2-enoyl-CoA + H2O ⇌ 3-hydroxytridecanoyl-CoA in the mitochondrion. Enoyl-CoA hydratase (EC 4.2.1.17), no gene assigned.
- 3-hydroxytridecanoyl-CoA + NAD+ ⇌ 3-oxotridecanoyl-CoA + NADH in the mitochondrion. 3-hydroxyacyl-CoA dehydrogenase (EC 1.1.1.35), no gene assigned.
- 3-oxotridecanoyl-CoA + CoA → Acetyl coenzyme A + Undecanoyl-CoA in the mitochondrion. 3-ketoacyl-CoA thiolase (EC 2.3.1.16), no gene assigned.
- Undecanoyl-CoA + FAD → Undec-2-enoyl-CoA + FADH2 in the mitochondrion. Long-chain-acyl-CoA dehydrogenase (EC 1.3.99.13), no gene assigned.
- Undec-2-enoyl-CoA + H2O ⇌ 3-hydroxyundecanoyl-CoA in the mitochondrion. Enoyl-CoA hydratase (EC 4.2.1.17), no gene assigned.
- 3-hydroxyundecanoyl-CoA + NAD+ ⇌ 3-oxoundecanoyl-CoA + NADH in the mitochondrion. 3-hydroxyacyl-CoA dehydrogenase (EC 1.1.1.35), no gene assigned.
- 3-oxoundecanoyl-CoA + CoA → Acetyl coenzyme A + Nonanoyl-CoA in the mitochondrion. 3-ketoacyl-CoA thiolase (EC 2.3.1.16), no gene assigned.
- Nonanoyl-CoA + FAD → Non-2-enoyl-CoA + FADH2 in the mitochondrion. Acyl-CoA dehydrogenase (EC 1.3.99.3), no gene assigned.
- Non-2-enoyl-CoA + H2O ⇌ 3-hydroxynonanoyl-CoA in the mitochondrion. Enoyl-CoA hydratase (EC 4.2.1.17), no gene assigned.
- 3-hydroxynonanoyl-CoA + NAD+ ⇌ 3-oxononanoyl-CoA + NADH in the mitochondrion. 3-hydroxyacyl-CoA dehydrogenase (EC 1.1.1.35), no gene assigned.
- 3-oxononanoyl-CoA + CoA → Acetyl coenzyme A + Heptanoyl-CoA in the mitochondrion. 3-ketoacyl-CoA thiolase (EC 2.3.1.16), no gene assigned.
- Heptanoyl-CoA + FAD → Hept-2-enoyl-CoA + FADH2 in the mitochondrion. Acyl-CoA dehydrogenase (EC 1.3.99.3), no gene assigned.
- Hept-2-enoyl-CoA + H2O ⇌ 3-hydroxyheptanoyl-CoA in the mitochondrion. Enoyl-CoA hydratase (EC 4.2.1.17), no gene assigned.
- 3-hydroxyheptanoyl-CoA + NAD+ ⇌ 3-oxoheptanoyl-CoA + NADH in the mitochondrion. 3-hydroxyacyl-CoA dehydrogenase (EC 1.1.1.35), no gene assigned.
- 3-oxoheptanoyl-CoA + CoA → Acetyl coenzyme A + Pentanoyl-CoA in the mitochondrion. 3-ketoacyl-CoA thiolase (EC 2.3.1.16), no gene assigned.
- Pentanoyl-CoA + FAD → Pent-2-enoyl-CoA + FADH2 in the mitochondrion. Acyl-CoA dehydrogenase (EC 1.3.99.3), no gene assigned.
- Pent-2-enoyl-CoA + H2O ⇌ 3-hydroxypentanoyl-CoA in the mitochondrion. Enoyl-CoA hydratase (EC 4.2.1.17), no gene assigned.
- 3-hydroxypentanoyl-CoA + NAD+ ⇌ 3-oxopentanoyl-CoA + NADH in the mitochondrion. 3-hydroxyacyl-CoA dehydrogenase (EC 1.1.1.35), no gene assigned.
- 3-oxopentanoyl-CoA + CoA → Acetyl coenzyme A + Propanoyl-CoA in the mitochondrion. 3-ketoacyl-CoA thiolase (EC 2.3.1.16), no gene assigned.
- Undecanoyl-CoA + FAD → Undec-2-enoyl-CoA + FADH2 in the mitochondrion. Acyl-CoA dehydrogenase (EC 1.3.99.3), no gene assigned.
- Tridecanoyl-CoA + FAD → Tridec-2-enoyl-CoA + FADH2 in the mitochondrion. Acyl-CoA dehydrogenase (EC 1.3.99.3), no gene assigned.
- Pentadecanoyl-CoA + FAD → Pentadec-2-enoyl-CoA + FADH2 in the mitochondrion. Acyl-CoA dehydrogenase (EC 1.3.99.3), no gene assigned.
- Heptadecanoyl-CoA + FAD → Heptadec-2-enoyl-CoA + FADH2 in the mitochondrion. Acyl-CoA dehydrogenase (EC 1.3.99.3), no gene assigned.
- Nonadecanoyl-CoA + FAD → Nonadec-2-enoyl-CoA + FADH2 in the mitochondrion. Acyl-CoA dehydrogenase (EC 1.3.99.3), no gene assigned.